# C5-Branched dibasic acid metabolism - Pseudomonas sp. SGAir0191
KEGG pathway pssg00660
Organism: Pseudomonas sp. SGAir0191
Projected from a reference pathway through KEGG orthologs, so not all of it need apply to this organism.
Only part of this genome's gene assignments is listed here.
Class: Metabolism > Carbohydrate metabolism

Reactions
Itaconate <=> Itaconyl-CoA. ATP + Itaconate + CoA <=> ADP + Orthophosphate + Itaconyl-CoA (R02404, EC 6.2.1.5). Catalysed by succinyl-CoA synthetase alpha subunit: sucD (CWR53_14540); succinyl-CoA synthetase beta subunit: sucC (CWR53_14545).
